B_producta (DriesClose/Validation-PaRMMoSaHN): formaldehyde assimilation III (dihydroxyacetone cycle)
Organism: an organism or community that the file does not name
23 reactions and 11 genes.

1. D-Fructose-1,6-bisphosphate 1-phosphohydrolase, EC 3.1.3.11
   H2O + D-fructose-1,6-bisphosphate => Phosphate + D-fructose-6-phosphate  (cytosol)
   Genes: OCPOBL_10690

2. D-Fructose 6-phosphate:D-glyceraldehyde-3-phosphate glycolaldehyde transferase, EC 2.2.1.1
   D-fructose-6-phosphate + Glyceraldehyde3-phosphate <=> D-Xylulose5-phosphate + D-Erythrose4-phosphate  (cytosol)

3. D-Ribulose-5-phosphate 3-epimerase, EC 5.1.3.1
   D-Ribulose5-phosphate <=> D-Xylulose5-phosphate  (cytosol)
   Genes: OCPOBL_02120

4. Sedoheptulose-7-phosphate:D-glyceraldehyde-3-phosphate glycolaldehyde transferase, EC 2.2.1.1
   Glyceraldehyde3-phosphate + Sedoheptulose7-phosphate <=> ribose-5-phosphate + D-Xylulose5-phosphate  (cytosol)

5. D-ribose-5-phosphate aldose-ketose-isomerase, EC 5.3.1.6
   ribose-5-phosphate <=> D-Ribulose5-phosphate  (cytosol)
   Genes: OCPOBL_14460

6. D-ribose-5-phosphate aldose-ketose-isomerase, EC 5.3.1.6
   alpha-D-Ribose 5-phosphate <=> D-Ribulose5-phosphate  (cytosol)
   Genes: OCPOBL_14460

7. sedoheptulose-7-phosphate:D-glyceraldehyde-3-phosphate glycolaldehydetransferase, EC 2.2.1.1
   ribose-5-phosphate + Aminofructose 6-phosphate <=> Sedoheptulose7-phosphate + Iminoerythrose 4-phosphate  (cytosol)

8. sedoheptulose-7-phosphate:D-glyceraldehyde-3-phosphate glyceronetransferase, EC 2.2.1.2
   Glyceraldehyde3-phosphate + Sedoheptulose7-phosphate <=> D-fructose-6-phosphate + D-Erythrose4-phosphate  (cytosol)
   Genes: OCPOBL_22925

9. Sedoheptulose 1,7-bisphosphate D-glyceraldehyde-3-phosphate-lyase, EC 4.1.2.13, 4.1.2.7
   Sedoheptulose 1,7-bisphosphate <=> Glycerone-phosphate + D-Erythrose4-phosphate  (cytosol)
   Genes: OCPOBL_10280 or OCPOBL_11125 or OCPOBL_14685 or OCPOBL_21585

10. D-glyceraldehyde-3-phosphate aldose-ketose-isomerase, EC 5.3.1.1
   Glyceraldehyde3-phosphate <=> Glycerone-phosphate  (cytosol)
   Genes: OCPOBL_03765

11. D-fructose-1,6-bisphosphate D-glyceraldehyde-3-phosphate-lyase (glycerone-phosphate-forming), EC 4.1.2.13, 4.1.2.7
   D-fructose-1,6-bisphosphate <=> Glycerone-phosphate + Glyceraldehyde3-phosphate  (cytosol)
   Genes: OCPOBL_10280 or OCPOBL_11125 or OCPOBL_14685 or OCPOBL_21585

12. D-Fructose 1-phosphate D-glyceraldehyde-3-phosphate-lyase, EC 4.1.2.13, 4.1.2.7
   D-fructose-1-phosphate <=> Glycerone-phosphate + D-Glyceraldehyde  (cytosol)
   Genes: OCPOBL_10280 or OCPOBL_11125 or OCPOBL_14685 or OCPOBL_21585

13. beta-D-fructose-1,6-bisphosphate D-glyceraldehyde-3-phosphate-lyase (glycerone-phosphate-forming), EC 4.1.2.13, 4.1.2.7
   1,6-di-O-phosphonato-beta-D-fructofuranose <=> Glycerone-phosphate + Glyceraldehyde3-phosphate  (cytosol)
   Genes: OCPOBL_10280 or OCPOBL_11125 or OCPOBL_14685 or OCPOBL_21585

14. D-Glyceraldehyde-3-phosphate:NAD+ oxidoreductase(phosphorylating), EC 1.2.1.12
   Phosphate + NAD + Glyceraldehyde3-phosphate <=> H+ + NADH + 1,3-Bisphospho-D-glycerate  (cytosol)
   Genes: OCPOBL_03755

15. ATP:3-phospho-D-glycerate 1-phosphotransferase, EC 2.7.2.3
   ATP + 3-Phosphoglycerate <=> ADP + 1,3-Bisphospho-D-glycerate  (cytosol)
   Genes: OCPOBL_03760

16. D-xylulose-5-phosphate:thiamin diphosphate glycolaldehydetransferase, EC 2.2.1.1
   TPP + D-Xylulose5-phosphate <=> Glyceraldehyde3-phosphate + 2-(1,2-Dihydroxyethyl)-TPP  (cytosol)

17. Sedoheptulose-7-phosphate:D-glyceraldehyde-3-phosphate glycolaldehyde transferase, EC 2.2.1.1
   Glyceraldehyde3-phosphate + Sedoheptulose7-phosphate <=> D-Xylulose5-phosphate + alpha-D-Ribose 5-phosphate  (cytosol)

18. beta-D-Fructose 6-phosphate:D-glyceraldehyde-3-phosphate glycolaldehyde transferase, EC 2.2.1.1
   Glyceraldehyde3-phosphate + 6-O-phosphonato-beta-D-fructofuranose <=> D-Xylulose5-phosphate + D-Erythrose4-phosphate  (cytosol)

19. sedoheptulose-7-phosphate:D-glyceraldehyde-3-phosphate glycolaldehydetransferase, EC 2.2.1.1
   Aminofructose 6-phosphate + alpha-D-Ribose 5-phosphate <=> Sedoheptulose7-phosphate + Iminoerythrose 4-phosphate  (cytosol)

20. D-Sedoheptulose-7-phosphate:thiamin diphosphate glycolaldehydetransferase, EC 2.2.1.1
   TPP + Sedoheptulose7-phosphate <=> ribose-5-phosphate + 2-(1,2-Dihydroxyethyl)-TPP  (cytosol)

21. D-Sedoheptulose-7-phosphate:thiamin diphosphate glycolaldehydetransferase, EC 2.2.1.1
   TPP + Sedoheptulose7-phosphate <=> 2-(1,2-Dihydroxyethyl)-TPP + alpha-D-Ribose 5-phosphate  (cytosol)

22. beta-D-Fructose 1,6-bisphosphate 1-phosphohydrolase, EC 3.1.3.11
   H2O + 1,6-di-O-phosphonato-beta-D-fructofuranose => Phosphate + 6-O-phosphonato-beta-D-fructofuranose  (cytosol)
   Genes: OCPOBL_10690

23. Fructose-bisphosphatase, EC 3.1.3.11
   H2O + 1,6-di-O-phosphonato-beta-D-fructofuranose => Phosphate + D-fructose-6-phosphate  (cytosol)
   Genes: OCPOBL_10690

Genes: OCPOBL_10690, OCPOBL_03765, OCPOBL_14460, OCPOBL_03755, OCPOBL_10280, OCPOBL_11125, OCPOBL_14685, OCPOBL_21585, OCPOBL_03760, OCPOBL_02120, OCPOBL_22925